Metabolic pathways - Varroa destructor (honeybee mite) (part 2 of 9)
KEGG pathway vde01100
Organism: Varroa destructor (honeybee mite) (Eukaryotes > Animals > other Arthropods > Chelicerates)
Projected from a reference pathway through KEGG orthologs, so not all of it need apply to this organism.

[Pentose phosphate pathway (Pentose phosphate cycle) (module M00004, complete in this genome)]
3. 6-Phospho-D-gluconate <=> D-Ribulose 5-phosphate. 6-Phospho-D-gluconate + NADP+ <=> D-Ribulose 5-phosphate + CO2 + NADPH + H+ (R01528, EC 1.1.1.44). Catalysed by 6-phosphogluconate dehydrogenase: Pgd (111244007). Alternatively: 6-Phospho-D-gluconate + NAD+ <=> D-Ribulose 5-phosphate + CO2 + NADH + H+ (R10221, EC 1.1.1.343). Catalysed by 6-phosphogluconate dehydrogenase: Pgd.
4. D-Ribulose 5-phosphate <=> D-Xylulose 5-phosphate (R01529, EC 5.1.3.1). Catalysed by ribulose-phosphate 3-epimerase: Rpe (111244140).
5. From the product of step 3: D-Ribulose 5-phosphate <=> D-Ribose 5-phosphate. D-Ribose 5-phosphate <=> D-Ribulose 5-phosphate (R01056, EC 5.3.1.6). Catalysed by ribose 5-phosphate isomerase A: Rpi (111254797).
6. D-Ribose 5-phosphate + D-Xylulose 5-phosphate <=> Sedoheptulose 7-phosphate + D-Glyceraldehyde 3-phosphate. Sedoheptulose 7-phosphate + D-Glyceraldehyde 3-phosphate <=> D-Ribose 5-phosphate + D-Xylulose 5-phosphate (R01641, EC 2.2.1.1). Catalysed by transketolase: 111254163.
7. Sedoheptulose 7-phosphate + D-Glyceraldehyde 3-phosphate <=> D-Erythrose 4-phosphate + D-Fructose 6-phosphate (R08575, EC 2.2.1.2). Catalysed by transaldolase: Taldo (111248308).
8. D-Erythrose 4-phosphate + D-Xylulose 5-phosphate <=> D-Fructose 6-phosphate + D-Glyceraldehyde 3-phosphate. D-Fructose 6-phosphate + D-Glyceraldehyde 3-phosphate <=> D-Erythrose 4-phosphate + D-Xylulose 5-phosphate (R01067, EC 2.2.1.1). Catalysed by transketolase: 111254163.
9. D-Fructose 6-phosphate <=> alpha-D-Glucose 6-phosphate. alpha-D-Glucose 6-phosphate <=> D-Fructose 6-phosphate (R13199, EC 5.3.1.9). Catalysed by glucose-6-phosphate isomerase: Pgi (111247857).
10. alpha-D-Glucose 6-phosphate <=> beta-D-Glucose 6-phosphate (R02739, EC 5.1.3.15, 5.3.1.9). Catalysed by glucose-6-phosphate 1-epimerase: 111253777; glucose-6-phosphate isomerase: Pgi.

[Glycolysis (Embden-Meyerhof pathway), glucose => pyruvate (module M00001, complete in this genome)]
1. alpha-D-Glucose <=> alpha-D-Glucose 6-phosphate. ATP + alpha-D-Glucose <=> ADP + alpha-D-Glucose 6-phosphate (R01786, EC 2.7.1.1). Catalysed by hexokinase: 111248353, Hex-A (111253817). Alternatively: alpha-D-Glucose + ADP <=> alpha-D-Glucose 6-phosphate + AMP (R09085, EC 2.7.1.147). Catalysed by ADP-dependent glucokinase: 111243959.
2. alpha-D-Glucose 6-phosphate <=> D-Fructose 6-phosphate. Reaction R13199 (Pgi), as in step 9 of module M00004.
3. D-Fructose 6-phosphate <=> D-Fructose 1,6-bisphosphate. ATP + D-Fructose 6-phosphate <=> ADP + D-Fructose 1,6-bisphosphate (R00756, EC 2.7.1.11). Catalysed by 6-phosphofructokinase 1: Pfk (111243721).
4. D-Fructose 1,6-bisphosphate <=> Glycerone phosphate + D-Glyceraldehyde 3-phosphate (R01068, EC 4.1.2.13). Catalysed by fructose-bisphosphate aldolase, class I: Ald1 (111253213).
5. Glycerone phosphate <=> D-Glyceraldehyde 3-phosphate. D-Glyceraldehyde 3-phosphate <=> Glycerone phosphate (R01015, EC 5.3.1.1). Catalysed by triosephosphate isomerase (TIM): Tpi (111248435).
6. D-Glyceraldehyde 3-phosphate <=> 3-Phospho-D-glyceroyl phosphate. D-Glyceraldehyde 3-phosphate + Orthophosphate + NAD+ <=> 3-Phospho-D-glyceroyl phosphate + NADH + H+ (R01061, EC 1.2.1.12). Catalysed by glyceraldehyde 3-phosphate dehydrogenase (phosphorylating): 111247883.
7. 3-Phospho-D-glyceroyl phosphate <=> 3-Phospho-D-glycerate. ATP + 3-Phospho-D-glycerate <=> ADP + 3-Phospho-D-glyceroyl phosphate (R01512, EC 2.7.2.3). Catalysed by phosphoglycerate kinase: Pgk (111249494).
8. 3-Phospho-D-glycerate <=> 2-Phospho-D-glycerate. 2-Phospho-D-glycerate <=> 3-Phospho-D-glycerate (R01518, EC 5.4.2.12). Catalysed by 2,3-bisphosphoglycerate-independent phosphoglycerate mutase: 111242842.
9. 2-Phospho-D-glycerate <=> Phosphoenolpyruvate. 2-Phospho-D-glycerate <=> Phosphoenolpyruvate + H2O (R00658, EC 4.2.1.11). Catalysed by enolase 1/2/3: Eno (111253530).
10. Phosphoenolpyruvate <=> Pyruvate. ATP + Pyruvate <=> ADP + Phosphoenolpyruvate (R00200, EC 2.7.1.40). Catalysed by pyruvate kinase: 111254575.

[O-glycan biosynthesis, mannose type (core M3) (module M00872, complete in this genome)]
1. Dolichyl phosphate D-mannose + [Protein]-L-serine <=> (Man)1 (Ser/Thr)1. Dolichyl phosphate D-mannose + [Protein]-L-serine <=> Dolichyl phosphate + G13027 (R07620, EC 2.4.1.109). Catalysed by dolichyl-phosphate-mannose-protein mannosyltransferase: tw (111242879), rt (111246466).
2. (Man)1 (Ser/Thr)1 <=> (GlcNAc)1 (Man)1 (Ser/Thr)1. UDP-N-acetyl-D-glucosamine + G13027 <=> UDP + G13087 (R11407, EC 2.4.1.312). Catalysed by protein O-mannose beta-1,4-N-acetylglucosaminyltransferase: 111245537.
3. (GlcNAc)1 (Man)1 (Ser/Thr)1 <=> O-mannose core M3. G13087 + UDP-N-acetyl-D-galactosamine <=> O-mannose core M3 + UDP (R12292, EC 2.4.1.313). Catalysed by beta-1,3-N-acetylgalactosaminyltransferase 2: 111244927.
4. O-mannose core M3 <=> Phospho-core M3. O-mannose core M3 + ATP <=> Phospho-core M3 + ADP (R12293, EC 2.7.1.183). Catalysed by glycoprotein-mannosyl O6-kinase: 111249089.
5. New starting compound: CTP + D-Ribitol 5-phosphate <=> CDP-ribitol. CTP + D-Ribitol 5-phosphate <=> Diphosphate + CDP-ribitol (R02921, EC 2.7.7.40). Catalysed by D-ribitol-5-phosphate cytidylyltransferase: 111245701.
6. CDP-ribitol + Phospho-core M3 <=> (GalNAc)1 (GlcNAc)1 (Man)1 (Rib-ol)1 (P)2 (Ser/Thr)1. Phospho-core M3 + CDP-ribitol <=> G13093 + CMP (R12294, EC 2.7.8.-). Catalysed by fukutin: 111253004.
7. (GalNAc)1 (GlcNAc)1 (Man)1 (Rib-ol)1 (P)2 (Ser/Thr)1 <=> (GalNAc)1 (GlcNAc)1 (Man)1 (Rib-ol)2 (P)3 (Ser/Thr)1. G13093 + CDP-ribitol <=> G13094 + CMP (R12295, EC 2.7.8.-). Catalysed by fukutin-related protein: 111253641.
8. (GalNAc)1 (GlcNAc)1 (Man)1 (Rib-ol)2 (P)3 (Ser/Thr)1 <=> (GalNAc)1 (GlcNAc)1 (Man)1 (Rib-ol)2 (Xyl)1 (P)3 (Ser/Thr)1. UDP-D-xylose + G13094 <=> UDP + G13095 (R12244, EC 2.4.2.61). Catalysed by alpha-dystroglycan beta1,4-xylosyltransferase: 111249696.
9. (GalNAc)1 (GlcNAc)1 (Man)1 (Rib-ol)2 (Xyl)1 (P)3 (Ser/Thr)1 <=> (GalNAc)1 (GlcA)1 (GlcNAc)1 (Man)1 (Rib-ol)2 (Xyl)1 (P)3 (Ser/Thr)1. G13095 + UDP-D-glucuronate <=> G13096 + UDP (R12296, EC 2.4.1.-). Catalysed by beta-1,4-glucuronyltransferase 1: 111245038, 111247270, 111249872.
10. (GalNAc)1 (GlcA)1 (GlcNAc)1 (Man)1 (Rib-ol)2 (Xyl)1 (P)3 (Ser/Thr)1 <=> (GalNAc)1 (GlcA)1 (GlcNAc)1 (Man)1 (Rib-ol)2 (Xyl)2 (P)3 (Ser/Thr)1. G13096 + UDP-D-xylose <=> G13097 + UDP (R12297, EC 2.4.2.-). Catalysed by glycosyltransferase-like protein LARGE: 111253361.
11. (GalNAc)1 (GlcA)1 (GlcNAc)1 (Man)1 (Rib-ol)2 (Xyl)2 (P)3 (Ser/Thr)1 <=> (GalNAc)1 (GlcA)2 (GlcNAc)1 (Man)1 (Rib-ol)2 (Xyl)2 (P)3 (Ser/Thr)1. G13097 + UDP-D-glucuronate <=> G13098 + UDP (R12298, EC 2.4.1.-). Catalysed by glycosyltransferase-like protein LARGE: 111253361.

[De novo purine biosynthesis, PRPP + glutamine => IMP (module M00048, complete in this genome)]
1. 5-Phospho-alpha-D-ribose 1-diphosphate + L-Glutamine <=> 5-Phosphoribosylamine. 5-Phosphoribosylamine + Diphosphate + L-Glutamate <=> L-Glutamine + 5-Phospho-alpha-D-ribose 1-diphosphate + H2O (R01072, EC 2.4.2.14). Catalysed by amidophosphoribosyltransferase: 111244559.
2. 5-Phosphoribosylamine <=> 5'-Phosphoribosylglycinamide. ATP + 5-Phosphoribosylamine + Glycine <=> ADP + Orthophosphate + 5'-Phosphoribosylglycinamide (R04144, EC 6.3.4.13). Catalysed by phosphoribosylamine--glycine ligase / phosphoribosylglycinamide formyltransferase / phosphoribosylformylglycinamidine cyclo-ligase: Gart (111253747).
3. 5'-Phosphoribosylglycinamide <=> 5'-Phosphoribosyl-N-formylglycinamide. 10-Formyltetrahydrofolate + 5'-Phosphoribosylglycinamide <=> Tetrahydrofolate + 5'-Phosphoribosyl-N-formylglycinamide (R04325, EC 2.1.2.2). Catalysed by phosphoribosylamine--glycine ligase / phosphoribosylglycinamide formyltransferase / phosphoribosylformylglycinamidine cyclo-ligase: Gart.
4. 5'-Phosphoribosyl-N-formylglycinamide <=> 2-(Formamido)-N1-(5'-phosphoribosyl)acetamidine. ATP + 5'-Phosphoribosyl-N-formylglycinamide + L-Glutamine + H2O <=> ADP + Orthophosphate + 2-(Formamido)-N1-(5'-phosphoribosyl)acetamidine + L-Glutamate (R04463, EC 6.3.5.3). Catalysed by phosphoribosylformylglycinamidine synthase: Pfas (111251458).
5. 2-(Formamido)-N1-(5'-phosphoribosyl)acetamidine <=> Aminoimidazole ribotide. ATP + 2-(Formamido)-N1-(5'-phosphoribosyl)acetamidine <=> ADP + Orthophosphate + Aminoimidazole ribotide (R04208, EC 6.3.3.1). Catalysed by phosphoribosylamine--glycine ligase / phosphoribosylglycinamide formyltransferase / phosphoribosylformylglycinamidine cyclo-ligase: Gart.
6. Aminoimidazole ribotide <=> 5-Carboxyamino-1-(5-phospho-D-ribosyl)imidazole. Reaction R07404. No gene is listed for this step.
7. 5-Carboxyamino-1-(5-phospho-D-ribosyl)imidazole <=> 1-(5-Phospho-D-ribosyl)-5-amino-4-imidazolecarboxylate. Reaction R07405. No gene is listed for this step.
  Alternative to steps 6-7: Aminoimidazole ribotide <=> 1-(5-Phospho-D-ribosyl)-5-amino-4-imidazolecarboxylate. 1-(5-Phospho-D-ribosyl)-5-amino-4-imidazolecarboxylate <=> Aminoimidazole ribotide + CO2 (R04209, EC 4.1.1.21). Catalysed by phosphoribosylaminoimidazole carboxylase / phosphoribosylaminoimidazole-succinocarboxamide synthase: Paics (111245399).
8. 1-(5-Phospho-D-ribosyl)-5-amino-4-imidazolecarboxylate <=> 1-(5'-Phosphoribosyl)-5-amino-4-(N-succinocarboxamide)-imidazole. ATP + 1-(5-Phospho-D-ribosyl)-5-amino-4-imidazolecarboxylate + L-Aspartate <=> ADP + Orthophosphate + 1-(5'-Phosphoribosyl)-5-amino-4-(N-succinocarboxamide)-imidazole (R04591, EC 6.3.2.6). Catalysed by phosphoribosylaminoimidazole carboxylase / phosphoribosylaminoimidazole-succinocarboxamide synthase: Paics.
9. 1-(5'-Phosphoribosyl)-5-amino-4-(N-succinocarboxamide)-imidazole <=> 1-(5'-Phosphoribosyl)-5-amino-4-imidazolecarboxamide. 1-(5'-Phosphoribosyl)-5-amino-4-(N-succinocarboxamide)-imidazole <=> Fumarate + 1-(5'-Phosphoribosyl)-5-amino-4-imidazolecarboxamide (R04559, EC 4.3.2.2). Catalysed by adenylosuccinate lyase: Adsl (111244128).
10. 1-(5'-Phosphoribosyl)-5-amino-4-imidazolecarboxamide <=> 1-(5'-Phosphoribosyl)-5-formamido-4-imidazolecarboxamide. 10-Formyltetrahydrofolate + 1-(5'-Phosphoribosyl)-5-amino-4-imidazolecarboxamide <=> Tetrahydrofolate + 1-(5'-Phosphoribosyl)-5-formamido-4-imidazolecarboxamide (R04560, EC 2.1.2.3). Catalysed by phosphoribosylaminoimidazolecarboxamide formyltransferase / IMP cyclohydrolase: 111244263.
11. 1-(5'-Phosphoribosyl)-5-formamido-4-imidazolecarboxamide <=> IMP. IMP + H2O <=> 1-(5'-Phosphoribosyl)-5-formamido-4-imidazolecarboxamide (R01127, EC 3.5.4.10). Catalysed by phosphoribosylaminoimidazolecarboxamide formyltransferase / IMP cyclohydrolase: 111244263.

[Methionine salvage pathway (module M00034, complete in this genome)]
1. L-Methionine <=> S-Adenosyl-L-methionine. Orthophosphate + Diphosphate + S-Adenosyl-L-methionine <=> ATP + L-Methionine + H2O (R00177, EC 2.5.1.6). Catalysed by S-adenosylmethionine synthetase: 111245346, 111246868, 111247823.
2. S-Adenosyl-L-methionine <=> S-Adenosylmethioninamine. S-Adenosyl-L-methionine + H+ <=> S-Adenosylmethioninamine + CO2 (R00178, EC 4.1.1.50). Catalysed by S-adenosylmethionine decarboxylase: SamDC (111247882).
3. S-Adenosylmethioninamine <=> 5'-Methylthioadenosine. S-Adenosylmethioninamine + Putrescine <=> 5'-Methylthioadenosine + Spermidine (R01920, EC 2.5.1.16). Catalysed by spermidine synthase: SpdS (111247795).
4. 5'-Methylthioadenosine <=> 5-Methylthio-D-ribose. Reaction R01401. No gene is listed for this step.
5. 5-Methylthio-D-ribose <=> S-Methyl-5-thio-D-ribose 1-phosphate. Reaction R04143. No gene is listed for this step.
  Alternative to steps 4-5: 5'-Methylthioadenosine <=> S-Methyl-5-thio-D-ribose 1-phosphate. 5'-Methylthioadenosine + Orthophosphate <=> Adenine + S-Methyl-5-thio-D-ribose 1-phosphate (R01402, EC 2.4.2.28). Catalysed by 5'-methylthioadenosine phosphorylase: Mtap (111244942).
6. S-Methyl-5-thio-D-ribose 1-phosphate <=> S-Methyl-5-thio-D-ribulose 1-phosphate (R04420, EC 5.3.1.23). Catalysed by methylthioribose-1-phosphate isomerase: 111253595.
7. S-Methyl-5-thio-D-ribulose 1-phosphate <=> 2,3-Diketo-5-methylthiopentyl-1-phosphate. S-Methyl-5-thio-D-ribulose 1-phosphate <=> 2,3-Diketo-5-methylthiopentyl-1-phosphate + H2O (R07392, EC 4.2.1.109). Catalysed by methylthioribulose-1-phosphate dehydratase: 111247529.
8. 2,3-Diketo-5-methylthiopentyl-1-phosphate <=> 2-Hydroxy-3-keto-5-methylthiopentenyl-1-phosphate. Reaction R07393. No gene is listed for this step.
9. 2-Hydroxy-3-keto-5-methylthiopentenyl-1-phosphate <=> 1,2-Dihydroxy-5-(methylthio)pent-1-en-3-one. Reaction R07394. No gene is listed for this step.
  Alternative to steps 8-9: 2,3-Diketo-5-methylthiopentyl-1-phosphate <=> 1,2-Dihydroxy-5-(methylthio)pent-1-en-3-one. 2,3-Diketo-5-methylthiopentyl-1-phosphate + H2O <=> 1,2-Dihydroxy-5-(methylthio)pent-1-en-3-one + Orthophosphate (R07395, EC 3.1.3.77). Catalysed by enolase-phosphatase E1: Enoph (111246392).
10. 1,2-Dihydroxy-5-(methylthio)pent-1-en-3-one <=> 4-Methylthio-2-oxobutanoic acid. 1,2-Dihydroxy-5-(methylthio)pent-1-en-3-one + Oxygen <=> 4-Methylthio-2-oxobutanoic acid + Formate (R07364, EC 1.13.11.54). Catalysed by 1,2-dihydroxy-3-keto-5-methylthiopentene dioxygenase: Adi1 (111252142).
11. 4-Methylthio-2-oxobutanoic acid <=> L-Methionine. 4-Methylthio-2-oxobutanoic acid + L-Glutamate <=> L-Methionine + 2-Oxoglutarate (R07396, EC 2.6.1.5). Catalysed by tyrosine aminotransferase: Tat (111255270).

[Leucine degradation, leucine => acetoacetate + acetyl-CoA (module M00036, complete in this genome)]
1. L-Leucine <=> 4-Methyl-2-oxopentanoate. L-Leucine + 2-Oxoglutarate <=> 4-Methyl-2-oxopentanoate + L-Glutamate (R01090, EC 2.6.1.42). Catalysed by branched-chain amino acid aminotransferase: 111246981, 111247317.
2. 4-Methyl-2-oxopentanoate + Enzyme N6-(lipoyl)lysine => [Dihydrolipoyllysine-residue (2-methylpropanoyl)transferase] S-(3-methylbutanoyl)dihydrolipoyllysine. 4-Methyl-2-oxopentanoate + Thiamin diphosphate <=> 3-Methyl-1-hydroxybutyl-ThPP + CO2 (R07601, EC 1.2.4.4). Catalysed by 2-oxoisovalerate dehydrogenase E1 component subunit alpha: BckdhA (111244757), 111244836; 2-oxoisovalerate dehydrogenase E1 component subunit beta: BckdhB (111247538). Then: 3-Methyl-1-hydroxybutyl-ThPP + Enzyme N6-(lipoyl)lysine <=> [Dihydrolipoyllysine-residue (2-methylpropanoyl)transferase] S-(3-methylbutanoyl)dihydrolipoyllysine + Thiamin diphosphate (R07602, EC 1.2.4.4). Catalysed by 2-oxoisovalerate dehydrogenase E1 component subunit alpha: BckdhA, 111244836; 2-oxoisovalerate dehydrogenase E1 component subunit beta: BckdhB.
3. [Dihydrolipoyllysine-residue (2-methylpropanoyl)transferase] S-(3-methylbutanoyl)dihydrolipoyllysine <=> 3-Methylbutanoyl-CoA + Enzyme N6-(dihydrolipoyl)lysine. 3-Methylbutanoyl-CoA + Enzyme N6-(dihydrolipoyl)lysine <=> CoA + [Dihydrolipoyllysine-residue (2-methylpropanoyl)transferase] S-(3-methylbutanoyl)dihydrolipoyllysine (R04097, EC 2.3.1.168). Catalysed by 2-oxoisovalerate dehydrogenase E2 component (dihydrolipoyl transacylase): Dbct (111249291).
4. Enzyme N6-(dihydrolipoyl)lysine <=> Enzyme N6-(lipoyl)lysine. Reaction R07618 (111248159), as in step 6 of module M00009.
5. From the product of step 3: 3-Methylbutanoyl-CoA <=> 3-Methylcrotonyl-CoA. 3-Methylbutanoyl-CoA + FAD <=> 3-Methylcrotonyl-CoA + FADH2 (R04095, EC 1.3.8.4, 1.3.8.7). Catalysed by acyl-CoA dehydrogenase: Mcad; isovaleryl-CoA dehydrogenase: 111254175.
6. 3-Methylcrotonyl-CoA <=> 3-Methylglutaconyl-CoA. ATP + 3-Methylcrotonyl-CoA + HCO3- <=> ADP + Orthophosphate + 3-Methylglutaconyl-CoA (R04138, EC 6.4.1.4). Catalysed by 3-methylcrotonyl-CoA carboxylase alpha subunit: Mccc1 (111243441); 3-methylcrotonyl-CoA carboxylase beta subunit: Mccc2 (111245421).
7. 3-Methylglutaconyl-CoA <=> (S)-3-Hydroxy-3-methylglutaryl-CoA. (S)-3-Hydroxy-3-methylglutaryl-CoA <=> 3-Methylglutaconyl-CoA + H2O (R02085, EC 4.2.1.18). Catalysed by methylglutaconyl-CoA hydratase: 111248618.
8. (S)-3-Hydroxy-3-methylglutaryl-CoA <=> Acetoacetate. (S)-3-Hydroxy-3-methylglutaryl-CoA <=> Acetyl-CoA + Acetoacetate (R01360, EC 4.1.3.4). Catalysed by hydroxymethylglutaryl-CoA lyase: Hmgcl (111250015).

[Gluconeogenesis, oxaloacetate => fructose-6P (module M00003, complete in this genome)]
1. Oxaloacetate <=> Phosphoenolpyruvate. GTP + Oxaloacetate <=> GDP + Phosphoenolpyruvate + CO2 (R00431, EC 4.1.1.32). Catalysed by phosphoenolpyruvate carboxykinase (GTP): 111251341. Alternatively: ITP + Oxaloacetate <=> IDP + Phosphoenolpyruvate + CO2 (R00726, EC 4.1.1.32). Catalysed by phosphoenolpyruvate carboxykinase (GTP): 111251341.
2. Phosphoenolpyruvate <=> 2-Phospho-D-glycerate. Reaction R00658 (Eno), as in step 9 of module M00001.
3. 2-Phospho-D-glycerate <=> 3-Phospho-D-glycerate. Reaction R01518 (111242842), as in step 8 of module M00001.
4. 3-Phospho-D-glycerate <=> 3-Phospho-D-glyceroyl phosphate. Reaction R01512 (Pgk), as in step 7 of module M00001.
5. 3-Phospho-D-glyceroyl phosphate <=> D-Glyceraldehyde 3-phosphate. Reaction R01061 (111247883), as in step 6 of module M00001.
6. D-Glyceraldehyde 3-phosphate <=> Glycerone phosphate. Reaction R01015 (Tpi), as in step 5 of module M00001.
7. Glycerone phosphate + D-Glyceraldehyde 3-phosphate <=> D-Fructose 1,6-bisphosphate. Reaction R01068 (Ald1), as in step 4 of module M00001.
8. D-Fructose 1,6-bisphosphate <=> D-Fructose 6-phosphate. D-Fructose 1,6-bisphosphate + H2O <=> D-Fructose 6-phosphate + Orthophosphate (R00762, EC 3.1.3.11). Catalysed by fructose-1,6-bisphosphatase I: fbp (111254952).

[Deoxyribonucleotide biosynthesis, ADP/GDP/CDP/UDP => dATP/dGTP/dCTP/dUTP (module M00053, complete in this genome)]
1. ADP <=> dADP. dADP + Thioredoxin disulfide + H2O <=> Thioredoxin + ADP (R02017, EC 1.17.4.1). Catalysed by ribonucleoside-diphosphate reductase subunit M1: RnrL (111252812); ribonucleoside-diphosphate reductase subunit M2: RnrS (111247123).
2. dADP <=> dATP. ATP + dADP <=> ADP + dATP (R01137, EC 2.7.4.6). Catalysed by nucleoside-diphosphate kinase: awd (111247086), nmdyn-D6 (111250797).
3. New starting compound: GDP <=> dGDP. dGDP + Thioredoxin disulfide + H2O <=> GDP + Thioredoxin (R02019, EC 1.17.4.1). Catalysed by ribonucleoside-diphosphate reductase subunit M1: RnrL; ribonucleoside-diphosphate reductase subunit M2: RnrS.
4. dGDP <=> dGTP. ATP + dGDP <=> ADP + dGTP (R01857, EC 2.7.4.6). Catalysed by nucleoside-diphosphate kinase: awd, nmdyn-D6.
5. New starting compound: CDP <=> dCDP. dCDP + Thioredoxin disulfide + H2O <=> Thioredoxin + CDP (R02024, EC 1.17.4.1). Catalysed by ribonucleoside-diphosphate reductase subunit M1: RnrL; ribonucleoside-diphosphate reductase subunit M2: RnrS.
6. dCDP <=> dCTP. ATP + dCDP <=> ADP + dCTP (R02326, EC 2.7.4.6). Catalysed by nucleoside-diphosphate kinase: awd, nmdyn-D6.
7. New starting compound: UDP <=> dUDP. dUDP + Thioredoxin disulfide + H2O <=> Thioredoxin + UDP (R02018, EC 1.17.4.1). Catalysed by ribonucleoside-diphosphate reductase subunit M1: RnrL; ribonucleoside-diphosphate reductase subunit M2: RnrS.
8. dUDP <=> dUTP. ATP + dUDP <=> ADP + dUTP (R02331, EC 2.7.4.6). Catalysed by nucleoside-diphosphate kinase: awd, nmdyn-D6.

[NAD biosynthesis, tryptophan => quinolinate => NAD (module M00912, complete in this genome)]
1. L-Tryptophan <=> L-Formylkynurenine. L-Tryptophan + Oxygen <=> L-Formylkynurenine (R00678, EC 1.13.11.11). Catalysed by tryptophan 2,3-dioxygenase: v (111249951).
2. L-Formylkynurenine <=> L-Kynurenine. L-Formylkynurenine + H2O <=> Formate + L-Kynurenine (R01959, EC 3.5.1.9). Catalysed by arylformamidase: 111246990, 111247566.
3. L-Kynurenine <=> 3-Hydroxy-L-kynurenine. L-Kynurenine + Oxygen + NADPH + H+ <=> 3-Hydroxy-L-kynurenine + NADP+ + H2O (R01960, EC 1.14.13.9). Catalysed by kynurenine 3-monooxygenase: cn (111245008).
4. 3-Hydroxy-L-kynurenine <=> 3-Hydroxyanthranilate. 3-Hydroxy-L-kynurenine + H2O <=> 3-Hydroxyanthranilate + L-Alanine (R02668, EC 3.7.1.3). Catalysed by kynureninase: 111246337.
5. 3-Hydroxyanthranilate <=> 2-Amino-3-carboxymuconate semialdehyde. 3-Hydroxyanthranilate + Oxygen <=> 2-Amino-3-carboxymuconate semialdehyde (R02665, EC 1.13.11.6). Catalysed by 3-hydroxyanthranilate 3,4-dioxygenase: 111248648.
6. 2-Amino-3-carboxymuconate semialdehyde <=> Quinolinate. Quinolinate + H2O <=> 2-Amino-3-carboxymuconate semialdehyde (R04293). Non-enzymatic.
7. Quinolinate <=> Nicotinate D-ribonucleotide. Nicotinate D-ribonucleotide + Diphosphate + CO2 <=> Quinolinate + 5-Phospho-alpha-D-ribose 1-diphosphate (R03348, EC 2.4.2.19). Catalysed by nicotinate-nucleotide pyrophosphorylase (carboxylating): 111254612.
8. Nicotinate D-ribonucleotide <=> Deamino-NAD+. ATP + Nicotinate D-ribonucleotide <=> Diphosphate + Deamino-NAD+ (R03005, EC 2.7.7.1, 2.7.7.18). Catalysed by nicotinamide mononucleotide adenylyltransferase: Nmnat (111247995).
9. Deamino-NAD+ <=> NAD+. ATP + Deamino-NAD+ + L-Glutamine + H2O <=> AMP + Diphosphate + NAD+ + L-Glutamate (R00257, EC 6.3.5.1). Catalysed by NAD+ synthase (glutamine-hydrolysing): Nadsyn (111244473).

[Ubiquinone biosynthesis, eukaryotes, 4-hydroxybenzoate + polyprenyl-PP => ubiquinone (module M00128, complete in this genome)]
1. 4-Hydroxybenzoate + all-trans-Polyprenyl diphosphate <=> 4-Hydroxy-3-polyprenylbenzoate. all-trans-Polyprenyl diphosphate + 4-Hydroxybenzoate <=> 4-Hydroxy-3-polyprenylbenzoate + Diphosphate (R05000, EC 2.5.1.39). Catalysed by 4-hydroxybenzoate polyprenyltransferase: Coq2 (111252737).
2. 4-Hydroxy-3-polyprenylbenzoate <=> 3,4-Dihydroxy-5-polyprenylbenzoate. 4-Hydroxy-3-polyprenylbenzoate + 2 Reduced [2Fe-2S] ferredoxin + Oxygen + 2 H+ <=> 3,4-Dihydroxy-5-polyprenylbenzoate + 2 Oxidized [2Fe-2S] ferredoxin + H2O (R08770, EC 1.14.15.45). Catalysed by 4-hydroxy-3-polyprenylbenzoate 5-hydroxylase / 2-methoxy-6-polyprenylphenol 4-hydroxylase: Coq6 (111244685).
3. 3,4-Dihydroxy-5-polyprenylbenzoate <=> 3-Methoxy-4-hydroxy-5-polyprenylbenzoate. 3,4-Dihydroxy-5-polyprenylbenzoate + S-Adenosyl-L-methionine <=> 3-Methoxy-4-hydroxy-5-polyprenylbenzoate + S-Adenosyl-L-homocysteine (R08771, EC 2.1.1.114). Catalysed by polyprenyldihydroxybenzoate methyltransferase / 3-demethylubiquinol 3-O-methyltransferase: 111247877.
4. 3-Methoxy-4-hydroxy-5-polyprenylbenzoate <=> 2-Polyprenyl-6-methoxyphenol. 3-Methoxy-4-hydroxy-5-polyprenylbenzoate <=> 2-Polyprenyl-6-methoxyphenol + CO2 (R08772, EC 4.1.1.130). Catalysed by 4-hydroxy-3-methoxy-5-polyprenylbenzoate decarboxylase: Coq4 (111253665).
5. 2-Polyprenyl-6-methoxyphenol <=> 2-Methoxy-6-all-trans-polyprenyl-1,4-benzoquinol. 2-Polyprenyl-6-methoxyphenol + 2 Reduced [2Fe-2S] ferredoxin + Oxygen + 2 H+ <=> 2-Methoxy-6-all-trans-polyprenyl-1,4-benzoquinol + 2 Oxidized [2Fe-2S] ferredoxin + H2O (R13426, EC 1.14.15.46). Catalysed by 4-hydroxy-3-polyprenylbenzoate 5-hydroxylase / 2-methoxy-6-polyprenylphenol 4-hydroxylase: Coq6.
6. 2-Methoxy-6-all-trans-polyprenyl-1,4-benzoquinol <=> 5-Methoxy-2-methyl-3-(all-trans-polyprenyl)benzene-1,4-diol. S-Adenosyl-L-methionine + 2-Methoxy-6-all-trans-polyprenyl-1,4-benzoquinol <=> S-Adenosyl-L-homocysteine + 5-Methoxy-2-methyl-3-(all-trans-polyprenyl)benzene-1,4-diol (R09737, EC 2.1.1.201). Catalysed by 2-methoxy-6-polyprenyl-1,4-benzoquinol methylase: Coq5 (111250536).
7. 5-Methoxy-2-methyl-3-(all-trans-polyprenyl)benzene-1,4-diol => 2-Polyprenyl-3-methyl-6-methoxy-1,4-benzoquinone. Reaction R13456. No gene is listed for this step.
8. 2-Polyprenyl-3-methyl-6-methoxy-1,4-benzoquinone <=> 2-Polyprenyl-3-methyl-5-hydroxy-6-methoxy-1,4-benzoquinone. 2-Polyprenyl-3-methyl-6-methoxy-1,4-benzoquinone + NADH + Oxygen <=> 2-Polyprenyl-3-methyl-5-hydroxy-6-methoxy-1,4-benzoquinone + NAD+ + H2O (R13408, EC 1.14.13.253). Catalysed by 3-demethoxyubiquinone 3-hydroxylase (NADH): Coq7 (111243970).
9. 2-Polyprenyl-3-methyl-5-hydroxy-6-methoxy-1,4-benzoquinone <=> Ubiquinone. 2-Polyprenyl-3-methyl-5-hydroxy-6-methoxy-1,4-benzoquinone + S-Adenosyl-L-methionine <=> Ubiquinone + S-Adenosyl-L-homocysteine (R08781, EC 2.1.1.64). Catalysed by polyprenyldihydroxybenzoate methyltransferase / 3-demethylubiquinol 3-O-methyltransferase: 111247877.

[Tryptophan metabolism, tryptophan => kynurenine => 2-aminomuconate (module M00038, complete in this genome)]
1. L-Tryptophan <=> L-Formylkynurenine. Reaction R00678 (v), as in step 1 of module M00912.
2. L-Formylkynurenine <=> L-Kynurenine. Reaction R01959 (111246990, 111247566), as in step 2 of module M00912.
3. L-Kynurenine <=> 3-Hydroxy-L-kynurenine. Reaction R01960 (cn), as in step 3 of module M00912.
4. 3-Hydroxy-L-kynurenine <=> 3-Hydroxyanthranilate. Reaction R02668 (111246337), as in step 4 of module M00912.
5. 3-Hydroxyanthranilate <=> 2-Amino-3-carboxymuconate semialdehyde. Reaction R02665 (111248648), as in step 5 of module M00912.
6. 2-Amino-3-carboxymuconate semialdehyde <=> 2-Aminomuconate semialdehyde. 2-Amino-3-carboxymuconate semialdehyde <=> 2-Aminomuconate semialdehyde + CO2 (R04323, EC 4.1.1.45). Catalysed by aminocarboxymuconate-semialdehyde decarboxylase: 111245799.
7. 2-Aminomuconate semialdehyde <=> 2-Aminomuconate. 2-Aminomuconate semialdehyde + NAD+ + H2O <=> 2-Aminomuconate + H+ + NADH (R03889, EC 1.2.1.32). Catalysed by aminomuconate-semialdehyde dehydrogenase: 111251535.

[C5 isoprenoid biosynthesis, mevalonate pathway (module M00095, complete in this genome)]
1. Acetyl-CoA <=> Acetoacetyl-CoA. Reaction R00238 (Acat1, yip2, Mtpbeta), as in step 28 of module M00087.
2. Acetoacetyl-CoA + Acetyl-CoA <=> (S)-3-Hydroxy-3-methylglutaryl-CoA. (S)-3-Hydroxy-3-methylglutaryl-CoA + CoA <=> Acetyl-CoA + H2O + Acetoacetyl-CoA (R01978, EC 2.3.3.10). Catalysed by hydroxymethylglutaryl-CoA synthase: Hmgs (111250359).
3. (S)-3-Hydroxy-3-methylglutaryl-CoA <=> (R)-Mevalonate. (R)-Mevalonate + CoA + 2 NADP+ <=> (S)-3-Hydroxy-3-methylglutaryl-CoA + 2 NADPH + 2 H+ (R02082, EC 1.1.1.34). Catalysed by hydroxymethylglutaryl-CoA reductase (NADPH): Hmgcr (111252553).
4. (R)-Mevalonate <=> (R)-5-Phosphomevalonate. ATP + (R)-Mevalonate <=> ADP + (R)-5-Phosphomevalonate (R02245, EC 2.7.1.36). Catalysed by mevalonate kinase: Mvk (111247754).
5. (R)-5-Phosphomevalonate <=> (R)-5-Diphosphomevalonate. ATP + (R)-5-Phosphomevalonate <=> ADP + (R)-5-Diphosphomevalonate (R03245, EC 2.7.4.2). Catalysed by phosphomevalonate kinase: Pmvk (111251931).
6. (R)-5-Diphosphomevalonate <=> Isopentenyl diphosphate. ATP + (R)-5-Diphosphomevalonate <=> ADP + Orthophosphate + Isopentenyl diphosphate + CO2 (R01121, EC 4.1.1.33). Catalysed by diphosphomevalonate decarboxylase: Mvd (111249942).
7. Isopentenyl diphosphate <=> Dimethylallyl diphosphate (R01123, EC 5.3.3.2). Catalysed by isopentenyl-diphosphate Delta-isomerase: 111242906, 111247200.

[Pyrimidine degradation, uracil => beta-alanine, thymine => 3-aminoisobutanoate (module M00046, complete in this genome)]
1. Uracil <=> 5,6-Dihydrouracil. 5,6-Dihydrouracil + NADP+ <=> Uracil + NADPH + H+ (R00978, EC 1.3.1.2). Catalysed by dihydropyrimidine dehydrogenase (NADP+): su(r) (111243771).
2. 5,6-Dihydrouracil <=> 3-Ureidopropionate. 5,6-Dihydrouracil + H2O <=> 3-Ureidopropionate (R02269, EC 3.5.2.2). Catalysed by dihydropyrimidinase: CRMP (111248721).
3. 3-Ureidopropionate <=> beta-Alanine. 3-Ureidopropionate + H2O <=> beta-Alanine + CO2 + Ammonia (R00905, EC 3.5.1.6). Catalysed by beta-ureidopropionase: pyd3 (111251030).
4. New starting compound: Thymine <=> (R)-5,6-Dihydrothymine. (R)-5,6-Dihydrothymine + NADP+ <=> Thymine + NADPH + H+ (R01415, EC 1.3.1.2). Catalysed by dihydropyrimidine dehydrogenase (NADP+): su(r).
5. (R)-5,6-Dihydrothymine <=> (R)-3-Ureidoisobutyrate. (R)-5,6-Dihydrothymine + H2O <=> (R)-3-Ureidoisobutyrate (R03055, EC 3.5.2.2). Catalysed by dihydropyrimidinase: CRMP.
6. (R)-3-Ureidoisobutyrate <=> (R)-3-Amino-2-methylpropanoate. (R)-3-Ureidoisobutyrate + H2O <=> (R)-3-Amino-2-methylpropanoate + CO2 + Ammonia (R04666, EC 3.5.1.6). Catalysed by beta-ureidopropionase: pyd3.

[Pyrimidine deoxyribonucleotide biosynthesis, UDP => dTTP (module M00938, complete in this genome)]
1. UDP <=> dUDP. Reaction R02018 (RnrL, RnrS), as in step 7 of module M00053.
2. dUDP <=> dUTP. Reaction R02331 (awd, nmdyn-D6), as in step 8 of module M00053.
3. dUTP <=> dUMP. dUTP + H2O <=> dUMP + Diphosphate (R02100, EC 3.6.1.23). Catalysed by dUTP diphosphatase: dUTPase (111250969).
4. dUMP <=> dTMP. dUMP + 5,10-Methylenetetrahydrofolate <=> Dihydrofolate + dTMP (R02101, EC 2.1.1.45). Catalysed by thymidylate synthase: Ts (111247378).
5. dTMP <=> dTDP. ATP + dTMP <=> ADP + dTDP (R02094, EC 2.7.4.9). Catalysed by dTMP kinase: 111253771.
6. dTDP <=> dTTP. ATP + dTDP <=> ADP + dTTP (R02093, EC 2.7.4.6). Catalysed by nucleoside-diphosphate kinase: awd, nmdyn-D6.

[Guanine ribonucleotide biosynthesis, IMP => GDP,GTP (module M00050, complete in this genome)]
1. IMP <=> Xanthosine 5'-phosphate. IMP + NAD+ + H2O <=> Xanthosine 5'-phosphate + NADH + H+ (R01130, EC 1.1.1.205). Catalysed by IMP dehydrogenase: ras (111249950).
2. Xanthosine 5'-phosphate <=> GMP. ATP + Xanthosine 5'-phosphate + Ammonia <=> AMP + Diphosphate + GMP (R01230, EC 6.3.5.2). Catalysed by GMP synthase (glutamine-hydrolysing): bur (111247777). Alternatively: ATP + Xanthosine 5'-phosphate + L-Glutamine + H2O <=> AMP + Diphosphate + GMP + L-Glutamate (R01231, EC 6.3.5.2). Catalysed by GMP synthase (glutamine-hydrolysing): bur.
3. GMP <=> GDP. ATP + GMP <=> ADP + GDP (R00332, EC 2.7.4.8). Catalysed by guanylate kinase: 111255208.
4. GDP <=> GTP. ATP + GDP <=> ADP + GTP (R00330, EC 2.7.4.6). Catalysed by nucleoside-diphosphate kinase: awd, nmdyn-D6.

[Pyrimidine ribonucleotide biosynthesis, UMP => UDP/UTP,CDP/CTP (module M00052, complete in this genome)]
1. UMP <=> UDP. ATP + UMP <=> ADP + UDP (R00158, EC 2.7.4.14). Catalysed by UMP-CMP kinase: 111243996.
2. UDP <=> UTP. ATP + UDP <=> ADP + UTP (R00156, EC 2.7.4.6). Catalysed by nucleoside-diphosphate kinase: awd, nmdyn-D6.
3. UTP <=> CTP. ATP + UTP + Ammonia <=> ADP + Orthophosphate + CTP (R00571, EC 6.3.4.2). Catalysed by CTP synthase: Ctps (111248867). Alternatively: ATP + UTP + L-Glutamine + H2O <=> ADP + Orthophosphate + CTP + L-Glutamate (R00573, EC 6.3.4.2). Catalysed by CTP synthase: Ctps.
4. CTP <=> CDP. ATP + CDP <=> ADP + CTP (R00570, EC 2.7.4.6). Catalysed by nucleoside-diphosphate kinase: awd, nmdyn-D6.

[C1-unit interconversion, eukaryotes (module M00141, complete in this genome)]
1. Tetrahydrofolate <=> 5,10-Methylenetetrahydrofolate. 5,10-Methylenetetrahydrofolate + Glycine + H2O <=> Tetrahydrofolate + L-Serine (R00945, EC 2.1.2.1). Catalysed by glycine hydroxymethyltransferase: Shmt (111253560).
